One subsystem of 1208_or_mb1_mdr_rdr_dp_mb2_lib_bz_fix (JorgeAEP/JorgeEspejel_MasterThesis), a genome-scale metabolic model of an organism or community that the file does not name: 123 reactions and 22 genes.
The model file names no subsystems; reactions are grouped by the subsystem or pathway that their identifiers have in BiGG, VMH, KEGG or MetaCyc, so a group may be only a fragment of its pathway.

1. Acyl-(acyl carrier protein):phosphate acyltransferase (C12:0)
   Dodecanoyl-ACP (n-C12:0ACP) + H+ + Phosphate => Acyl carrier protein + Dodecanoly-phosphate (n-C12:0)  (cytosol)
   Genes: GJPKOK_01809

2. Acylphosphatase (C12:0)
   Dodecanoly-phosphate (n-C12:0) + H2O => Dodecanoate (n-C12:0) + 2 H+ + Phosphate  (cytosol)
   Genes: GJPKOK_03260

3. Acyl-(acyl carrier protein):phosphate acyltransferase (C14:0)
   H+ + Myristoyl-ACP (n-C14:0ACP) + Phosphate => Acyl carrier protein + Tetradecanoyl-phosphate (n-C14:0)  (cytosol)
   Genes: GJPKOK_01809

4. Acylphosphatase (C14:0)
   H2O + Tetradecanoyl-phosphate (n-C14:0) => 2 H+ + Phosphate + Tetradecanoate (n-C14:0)  (cytosol)
   Genes: GJPKOK_03260

5. 2-acyl-glycerophospho-glycerol acyltransferase (n-C14:0)
   2-Acyl-sn-glycero-3-phosphoglycerol (n-C14:0) + ATP + Tetradecanoate (n-C14:0) => AMP + Phosphatidylglycerol (ditetradecanoyl, n-C14:0) + Diphosphate  (cytosol)

6. Acyl-(acyl carrier protein):phosphate acyltransferase (C14:1)
   H+ + Phosphate + Cis-tetradec-7-enoyl-[acyl-carrier protein] (n-C14:1) => Acyl carrier protein + Tetradecanoyl-phosphate (n-C14:1)  (cytosol)
   Genes: GJPKOK_01809

7. Acylphosphatase (C14:1)
   H2O + Tetradecanoyl-phosphate (n-C14:1) => 2 H+ + Phosphate + Tetradecenoate (n-C14:1)  (cytosol)
   Genes: GJPKOK_03260

8. Acyl-(acyl carrier protein):phosphate acyltransferase (C16:0)
   H+ + Palmitoyl-ACP (n-C16:0ACP) + Phosphate => Acyl carrier protein + Hexadecanoyl-phosphate (n-C16:0)  (cytosol)
   Genes: GJPKOK_01809

9. Acylphosphatase (C16:0)
   H2O + Hexadecanoyl-phosphate (n-C16:0) => 2 H+ + Hexadecanoate (n-C16:0) + Phosphate  (cytosol)
   Genes: GJPKOK_03260

10. Acyl-(acyl carrier protein):phosphate acyltransferase (C16:1)
   H+ + Cis-hexadec-9-enoyl-[acyl-carrier protein] (n-C16:1) + Phosphate => Acyl carrier protein + Hexadecanoyl-phosphate (n-C16:1)  (cytosol)
   Genes: GJPKOK_01809

11. Acyl-phosphate:glycerol-3-phosphate acyltransferase (C16:1)
   Glycerol 3-phosphate + Hexadecanoyl-phosphate (n-C16:1) => 1-hexadec-9-enoyl-sn-glycerol 3-phosphate + H+ + Phosphate  (cytosol)

12. 1-hexadec-7-enoyl-sn-glycerol 3-phosphate O-acyltransferase (n-C16:1), EC 2.3.1.51
   1-hexadec-9-enoyl-sn-glycerol 3-phosphate + Cis-hexadec-9-enoyl-[acyl-carrier protein] (n-C16:1) => Acyl carrier protein + 1,2-dihexadec-9-enoyl-sn-glycerol 3-phosphate  (cytosol)
   Genes: GJPKOK_02536

13. CDP-diacylglycerol synthetase (n-C16:1), EC 2.7.7.41
   CTP + H+ + 1,2-dihexadec-9-enoyl-sn-glycerol 3-phosphate => CDP-1,2-dihexadec-9-enoylglycerol + Diphosphate  (cytosol)
   Genes: GJPKOK_02701

14. Phosphatidylglycerol synthase (n-C16:1), EC 2.7.8.5
   CDP-1,2-dihexadec-9-enoylglycerol + Glycerol 3-phosphate => CMP + H+ + Phosphatidylglycerophosphate (dihexadec-9-enoyl, n-C16:1)  (cytosol)

15. Phosphatidylserine syntase (n-C16:1), EC 2.7.8.8
   CDP-1,2-dihexadec-9-enoylglycerol + L-Serine => CMP + H+ + Phosphatidylserine (dihexadec-9-enoyl, n-C16:1)  (cytosol)

16. Phosphatidylserine decarboxylase (n-C16:1), EC 4.1.1.65
   H+ + Phosphatidylserine (dihexadec-9-enoyl, n-C16:1) => CO2 + Phosphatidylethanolamine (dihexadec-9enoyl, n-C16:1)  (cytosol)

17. Acylphosphatase (C16:1)
   H2O + Hexadecanoyl-phosphate (n-C16:1) => 2 H+ + Hexadecenoate (n-C16:1) + Phosphate  (cytosol)
   Genes: GJPKOK_03260

18. Acyl-(acyl carrier protein):phosphate acyltransferase (C18:0)
   H+ + Octadecanoyl-ACP (n-C18:0ACP) + Phosphate => Acyl carrier protein + Octadecanoyl-phosphate (n-C18:0)  (cytosol)
   Genes: GJPKOK_01809

19. Acylphosphatase (C18:0)
   H2O + Octadecanoyl-phosphate (n-C18:0) => 2 H+ + Octadecanoate (n-C18:0) + Phosphate  (cytosol)
   Genes: GJPKOK_03260

20. Acyl-(acyl carrier protein):phosphate acyltransferase (C18:1)
   H+ + Cis-octadec-11-enoyl-[acyl-carrier protein] (n-C18:1) + Phosphate => Acyl carrier protein + Octadecanoyl-phosphate (n-C18:1)  (cytosol)
   Genes: GJPKOK_01809

21. Acylphosphatase (C18:1)
   H2O + Octadecanoyl-phosphate (n-C18:1) => 2 H+ + Octadecenoate (n-C18:1) + Phosphate  (cytosol)
   Genes: GJPKOK_03260

22. 1-hexadecanoyl-sn-glycerol 3-phosphate O-acyltransferase (n-C16:0), EC 2.3.1.51
   1-hexadecanoyl-sn-glycerol 3-phosphate + Palmitoyl-ACP (n-C16:0ACP) => Acyl carrier protein + 1,2-dihexadecanoyl-sn-glycerol 3-phosphate  (cytosol)
   Genes: GJPKOK_02514 or GJPKOK_02536

23. CDP-diacylglycerol synthetase (n-C16:0), EC 2.7.7.41
   CTP + H+ + 1,2-dihexadecanoyl-sn-glycerol 3-phosphate => CDP-1,2-dihexadecanoylglycerol + Diphosphate  (cytosol)
   Genes: GJPKOK_02701 or GJPKOK_02702

24. Phosphatidylglycerol synthase (n-C16:0), EC 2.7.8.5
   CDP-1,2-dihexadecanoylglycerol + Glycerol 3-phosphate => CMP + H+ + Phosphatidylglycerophosphate (dihexadecanoyl, n-C16:0)  (cytosol)
   Genes: GJPKOK_02623 or GJPKOK_02712

25. Phosphatidylglycerol phosphate phosphatase (n-C16:0), EC 3.1.3.27
   H2O + Phosphatidylglycerophosphate (dihexadecanoyl, n-C16:0) => Phosphatidylglycerol (dihexadecanoyl, n-C16:0) + Phosphate  (cytosol)
   Genes: GJPKOK_03483

26. Phosphatidylserine syntase (n-C16:0), EC 2.7.8.8
   CDP-1,2-dihexadecanoylglycerol + L-Serine => CMP + H+ + Phosphatidylserine (dihexadecanoyl, n-C16:0)  (cytosol)

27. Phosphatidylserine decarboxylase (n-C16:0), EC 4.1.1.65
   H+ + Phosphatidylserine (dihexadecanoyl, n-C16:0) => CO2 + Phosphatidylethanolamine (dihexadecanoyl, n-C16:0)  (cytosol)

28. Aldose reductase (acetol)
   Acetol cytosol + H+ + Nicotinamide adenine dinucleotide - reduced => (R)-Propane-1,2-diol + Nicotinamide adenine dinucleotide  (cytosol)

29. Diacylglycerol kinase (n-C12:0)
   1,2-Diacyl-sn-glycerol (didodecanoyl, n-C12:0) + ATP => ADP + H+ + 1,2-didodecanoyl-sn-glycerol 3-phosphate  (cytosol)

30. CDP-diacylglycerol synthetase (n-C12:0), EC 2.7.7.41
   CTP + H+ + 1,2-didodecanoyl-sn-glycerol 3-phosphate => CDP-1,2-didodecanoylglycerol + Diphosphate  (cytosol)
   Genes: GJPKOK_02701

31. Phosphatidylglycerol synthase (n-C12:0), EC 2.7.8.5
   CDP-1,2-didodecanoylglycerol + Glycerol 3-phosphate => CMP + H+ + Phosphatidylglycerophosphate (didodecanoyl, n-C12:0)  (cytosol)

32. Phosphatidylglycerol phosphate phosphatase (n-C14:0), EC 3.1.3.27
   H2O + Phosphatidylglycerophosphate (didodecanoyl, n-C12:0) => Phosphatidylglycerol (didodecanoyl, n-C12:0) + Phosphate  (cytosol)

33. Phosphatidylserine syntase (n-C12:0), EC 2.7.8.8
   CDP-1,2-didodecanoylglycerol + L-Serine => CMP + H+ + Phosphatidylserine (didodecanoyl, n-C12:0)  (cytosol)

34. Phosphatidylserine decarboxylase (n-C12:0), EC 4.1.1.65
   H+ + Phosphatidylserine (didodecanoyl, n-C12:0) => CO2 + Phosphatidylethanolamine (didodecanoyl, n-C12:0)  (cytosol)

35. Diacylglycerol kinase (n-C14:0)
   1,2-Diacyl-sn-glycerol (ditetradecanoyl, n-C14:0) + ATP => ADP + H+ + 1,2-ditetradecanoyl-sn-glycerol 3-phosphate  (cytosol)

36. CDP-diacylglycerol synthetase (n-C14:0), EC 2.7.7.41
   CTP + H+ + 1,2-ditetradecanoyl-sn-glycerol 3-phosphate => CDP-1,2-ditetradecanoylglycerol + Diphosphate  (cytosol)
   Genes: GJPKOK_02701

37. Phosphatidylglycerol synthase (n-C14:0)
   CDP-1,2-ditetradecanoylglycerol + Glycerol 3-phosphate => CMP + H+ + Phosphatidylglycerophosphate (ditetradecanoyl, n-C14:0)  (cytosol)

38. Diacylglycerol kinase (n-C14:1)
   1,2-Diacyl-sn-glycerol (ditetradec-7-enoyl, n-C14:1) + ATP => ADP + H+ + 1,2-ditetradec-7-enoyl-sn-glycerol 3-phosphate  (cytosol)

39. CDP-diacylglycerol synthetase (n-C14:1), EC 2.7.7.41
   CTP + H+ + 1,2-ditetradec-7-enoyl-sn-glycerol 3-phosphate => CDP-1,2-ditetradec-7-enoylglycerol + Diphosphate  (cytosol)
   Genes: GJPKOK_02701

40. Phosphatidylglycerol synthase (n-C14:1)
   CDP-1,2-ditetradec-7-enoylglycerol + Glycerol 3-phosphate => CMP + H+ + Phosphatidylglycerophosphate (ditetradec-7-enoyl, n-C14:1)  (cytosol)

41. Phosphatidylglycerol phosphate phosphatase (n-C14:1)
   H2O + Phosphatidylglycerophosphate (ditetradec-7-enoyl, n-C14:1) => Phosphatidylglycerol (ditetradec-7-enoyl, n-C14:1) + Phosphate  (cytosol)

42. Phosphatidylserine syntase (n-C14:1)
   CDP-1,2-ditetradec-7-enoylglycerol + L-Serine => CMP + H+ + Phosphatidylserine (ditetradec-7-enoyl, n-C14:1)  (cytosol)

43. Phosphatidylserine decarboxylase (n-C14:1)
   H+ + Phosphatidylserine (ditetradec-7-enoyl, n-C14:1) => CO2 + Phosphatidylethanolamine (ditetradec-7-enoyl, n-C14:1)  (cytosol)

44. Diacylglycerol kinase (n-C16:0), EC 2.7.1.107
   1,2-Diacyl-sn-glycerol (dihexadecanoyl, n-C16:0) + ATP => ADP + H+ + 1,2-dihexadecanoyl-sn-glycerol 3-phosphate  (cytosol)
   Genes: GJPKOK_03151 or GJPKOK_03926

45. Diacylglycerol kinase (n-C16:1)
   1,2-Diacyl-sn-glycerol (dihexadec-9-enoyl, n-C16:1) + ATP => ADP + H+ + 1,2-dihexadec-9-enoyl-sn-glycerol 3-phosphate  (cytosol)

46. Diacylglycerol kinase (n-C18:0)
   1,2-Diacyl-sn-glycerol (dioctadecanoyl, n-C18:0) + ATP => ADP + H+ + 1,2-dioctadecanoyl-sn-glycerol 3-phosphate  (cytosol)

47. CDP-diacylglycerol synthetase (n-C18:0), EC 2.7.7.41
   CTP + H+ + 1,2-dioctadecanoyl-sn-glycerol 3-phosphate => CDP-1,2-dioctadecanoylglycerol + Diphosphate  (cytosol)
   Genes: GJPKOK_02701

48. Phosphatidylglycerol synthase (n-C18:0), EC 2.7.8.5
   CDP-1,2-dioctadecanoylglycerol + Glycerol 3-phosphate => CMP + H+ + Phosphatidylglycerophosphate (dioctadecanoyl, n-C18:0)  (cytosol)

49. Phosphatidylglycerol phosphate phosphatase (n-C18:0), EC 3.1.3.27
   H2O + Phosphatidylglycerophosphate (dioctadecanoyl, n-C18:0) => Phosphatidylglycerol (dioctadecanoyl, n-C18:0) + Phosphate  (cytosol)

50. Phosphatidylserine syntase (n-C18:0), EC 2.7.8.8
   CDP-1,2-dioctadecanoylglycerol + L-Serine => CMP + H+ + Phosphatidylserine (dioctadecanoyl, n-C18:0)  (cytosol)

51. Phosphatidylserine decarboxylase (n-C18:0), EC 4.1.1.65
   H+ + Phosphatidylserine (dioctadecanoyl, n-C18:0) => CO2 + Phosphatidylethanolamine (dioctadecanoyl, n-C18:0)  (cytosol)

52. Diacylglycerol kinase (n-C18:1)
   1,2-Diacyl-sn-glycerol (dioctadec-11-enoyl, n-C18:1) + ATP => ADP + H+ + 1,2-dioctadec-11-enoyl-sn-glycerol 3-phosphate  (cytosol)

53. CDP-diacylglycerol synthetase (n-C18:1), EC 2.7.7.41
   CTP + H+ + 1,2-dioctadec-11-enoyl-sn-glycerol 3-phosphate => CDP-1,2-dioctadec-11-enoylglycerol + Diphosphate  (cytosol)
   Genes: GJPKOK_02701

54. Phosphatidylglycerol synthase (n-C18:1), EC 2.7.8.5
   CDP-1,2-dioctadec-11-enoylglycerol + Glycerol 3-phosphate => CMP + H+ + Phosphatidylglycerophosphate (dioctadec-11-enoyl, n-C18:1)  (cytosol)

55. Phosphatidylglycerol phosphate phosphatase (n-C18:1), EC 3.1.3.27
   H2O + Phosphatidylglycerophosphate (dioctadec-11-enoyl, n-C18:1) => Phosphatidylglycerol (dioctadec-11-enoyl, n-C18:1) + Phosphate  (cytosol)

56. Phosphatidylserine syntase (n-C18:1), EC 2.7.8.8
   CDP-1,2-dioctadec-11-enoylglycerol + L-Serine => CMP + H+ + Phosphatidylserine (dioctadec-11-enoyl, n-C18:1)  (cytosol)

57. Phosphatidylserine decarboxylase (n-C18:1), EC 4.1.1.65
   H+ + Phosphatidylserine (dioctadec-11-enoyl, n-C18:1) => CO2 + Phosphatidylethanolamine (dioctadec-11-enoyl, n-C18:1)  (cytosol)

58. Glycerol 3 phosphate dehydrogenase  NAD, EC 1.1.1.8, 1.1.1.94
   Dihydroxyacetone phosphate + H+ + Nicotinamide adenine dinucleotide - reduced <=> Glycerol 3-phosphate + Nicotinamide adenine dinucleotide  (cytosol)
   Genes: GJPKOK_01759 or GJPKOK_01760

59. Glycerol-3-phosphate acyltransferase (C12:0), EC 2.3.1.15
   Dodecanoyl-ACP (n-C12:0ACP) + Glycerol 3-phosphate => 1-dodecanoyl-sn-glycerol 3-phosphate + Acyl carrier protein  (cytosol)

60. 1-tetradecanoyl-sn-glycerol 3-phosphate O-acyltransferase (n-C12:0), EC 2.3.1.51
   1-dodecanoyl-sn-glycerol 3-phosphate + Dodecanoyl-ACP (n-C12:0ACP) => Acyl carrier protein + 1,2-didodecanoyl-sn-glycerol 3-phosphate  (cytosol)
   Genes: GJPKOK_02536

61. Glycerol-3-phosphate acyltransferase (C14:1), EC 2.3.1.15
   Glycerol 3-phosphate + Cis-tetradec-7-enoyl-[acyl-carrier protein] (n-C14:1) => 1-tetradec-7-enoyl-sn-glycerol 3-phosphate + Acyl carrier protein  (cytosol)

62. 1-tetradec-7-enoyl-sn-glycerol 3-phosphate O-acyltransferase (n-C14:1), EC 2.3.1.51
   1-tetradec-7-enoyl-sn-glycerol 3-phosphate + Cis-tetradec-7-enoyl-[acyl-carrier protein] (n-C14:1) => Acyl carrier protein + 1,2-ditetradec-7-enoyl-sn-glycerol 3-phosphate  (cytosol)
   Genes: GJPKOK_02536

63. Glycerol-3-phosphate acyltransferase (C18:0), EC 2.3.1.15
   Glycerol 3-phosphate + Octadecanoyl-ACP (n-C18:0ACP) => 1-octadecanoyl-sn-glycerol 3-phosphate + Acyl carrier protein  (cytosol)

64. 1-octadecanoyl-sn-glycerol 3-phosphate O-acyltransferase (n-C18:0), EC 2.3.1.51
   1-octadecanoyl-sn-glycerol 3-phosphate + Octadecanoyl-ACP (n-C18:0ACP) => Acyl carrier protein + 1,2-dioctadecanoyl-sn-glycerol 3-phosphate  (cytosol)
   Genes: GJPKOK_02536

65. Glycerol-3-phosphate acyltransferase (C18:1), EC 2.3.1.15
   Glycerol 3-phosphate + Cis-octadec-11-enoyl-[acyl-carrier protein] (n-C18:1) => 1-octadec-11-enoyl-sn-glycerol 3-phosphate + Acyl carrier protein  (cytosol)

66. 1-octadec-7-enoyl-sn-glycerol 3-phosphate O-acyltransferase (n-C18:1), EC 2.3.1.51
   1-octadec-11-enoyl-sn-glycerol 3-phosphate + Cis-octadec-11-enoyl-[acyl-carrier protein] (n-C18:1) => Acyl carrier protein + 1,2-dioctadec-11-enoyl-sn-glycerol 3-phosphate  (cytosol)
   Genes: GJPKOK_02536

67. Glycerophosphodiester phosphodiesterase (Glycerophosphocholine), EC 3.1.4.2, 3.1.4.46
   Sn-Glycero-3-phosphocholine + H2O => Choline + Glycerol 3-phosphate + H+  (cytosol)
   Genes: GJPKOK_00610 or GJPKOK_03147 or GJPKOK_03148

68. Glycerophosphodiester phosphodiesterase (Glycerophosphoinositol), EC 3.1.4.44
   Sn-Glycero-3-phospho-1-inositol + H2O => Glycerol 3-phosphate + H+ + Myo-Inositol  (cytosol)
   Genes: GJPKOK_03148

69. Lysophospholipase L2 (2-acylglycerophosphoethanolamine, n-C12:0)
   2-Acyl-sn-glycero-3-phosphoethanolamine (n-C12:0) + H2O => Dodecanoate (n-C12:0) + Sn-Glycero-3-phosphoethanolamine + H+  (cytosol)
   Genes: GJPKOK_02056

70. Glycerophosphodiester phosphodiesterase (Glycerophosphoethanolamine), EC 3.1.4.2, 3.1.4.46
   Sn-Glycero-3-phosphoethanolamine + H2O => Ethanolamine + Glycerol 3-phosphate + H+  (cytosol)
   Genes: GJPKOK_00610 or GJPKOK_03147 or GJPKOK_03148 or GJPKOK_03750 or GJPKOK_03958

71. Lysophospholipase L2 (2-acylglycerophosphoethanolamine, n-C14:1)
   2-Acyl-sn-glycero-3-phosphoethanolamine (n-C14:1) + H2O => Sn-Glycero-3-phosphoethanolamine + H+ + Tetradecenoate (n-C14:1)  (cytosol)
   Genes: GJPKOK_02056

72. Lysophospholipase L2 (2-acylglycerophosphoethanolamine, n-C16:0), EC 3.1.1.5
   2-Acyl-sn-glycero-3-phosphoethanolamine (n-C16:0) + H2O => Sn-Glycero-3-phosphoethanolamine + H+ + Hexadecanoate (n-C16:0)  (cytosol)
   Genes: GJPKOK_02056

73. Lysophospholipase L2 (2-acylglycerophosphoethanolamine, n-C16:1)
   2-Acyl-sn-glycero-3-phosphoethanolamine (n-C16:1) + H2O => Sn-Glycero-3-phosphoethanolamine + H+ + Hexadecenoate (n-C16:1)  (cytosol)
   Genes: GJPKOK_02056

74. Lysophospholipase L2 (2-acylglycerophosphoethanolamine, n-C18:0), EC 3.1.1.5
   2-Acyl-sn-glycero-3-phosphoethanolamine (n-C18:0) + H2O => Sn-Glycero-3-phosphoethanolamine + H+ + Octadecanoate (n-C18:0)  (cytosol)
   Genes: GJPKOK_00312 or GJPKOK_02056

75. Lysophospholipase L2 (2-acylglycerophosphoethanolamine, n-C18:1)
   2-Acyl-sn-glycero-3-phosphoethanolamine (n-C18:1) + H2O => Sn-Glycero-3-phosphoethanolamine + H+ + Octadecenoate (n-C18:1)  (cytosol)
   Genes: GJPKOK_02056

76. Lysophospholipase L2 (2-acylglycerophosphoglycerol, n-C12:0)
   2-Acyl-sn-glycero-3-phosphoglycerol (n-C12:0) + H2O => Dodecanoate (n-C12:0) + Glycerophosphoglycerol + H+  (cytosol)
   Genes: GJPKOK_02056

77. Glycerophosphodiester phosphodiesterase (Glycerophosphoglycerol), EC 3.1.4.46
   Glycerophosphoglycerol + H2O => Glycerol 3-phosphate + Glycerol + H+  (cytosol)
   Genes: GJPKOK_00610 or GJPKOK_03147

78. Lysophospholipase L2 (2-acylglycerophosphoglycerol, n-C14:1)
   2-Acyl-sn-glycero-3-phosphoglycerol (n-C14:1) + H2O => Glycerophosphoglycerol + H+ + Tetradecenoate (n-C14:1)  (cytosol)
   Genes: GJPKOK_02056

79. Lysophospholipase L2 (2-acylglycerophosphoglycerol, n-C16:0)
   2-Acyl-sn-glycero-3-phosphoglycerol (n-C16:0) + H2O => Glycerophosphoglycerol + H+ + Hexadecanoate (n-C16:0)  (cytosol)
   Genes: GJPKOK_02056

80. Lysophospholipase L2 (2-acylglycerophosphoglycerol, n-C16:1)
   2-Acyl-sn-glycero-3-phosphoglycerol (n-C16:1) + H2O => Glycerophosphoglycerol + H+ + Hexadecenoate (n-C16:1)  (cytosol)
   Genes: GJPKOK_02056

81. Lysophospholipase L2 (2-acylglycerophosphoglycerol, n-C18:0)
   2-Acyl-sn-glycero-3-phosphoglycerol (n-C18:0) + H2O => Glycerophosphoglycerol + H+ + Octadecanoate (n-C18:0)  (cytosol)
   Genes: GJPKOK_02056

82. Lysophospholipase L2 (2-acylglycerophosphoglycerol, n-C18:1)
   2-Acyl-sn-glycero-3-phosphoglycerol (n-C18:1) + H2O => Glycerophosphoglycerol + H+ + Octadecenoate (n-C18:1)  (cytosol)
   Genes: GJPKOK_02056

83. Phosphatidylglycerol phosphate phosphatase (periplasm, n-C14:0), EC 3.1.3.27
   H2O + Phosphatidylglycerophosphate (didodecanoyl, n-C12:0) => Phosphatidylglycerol (didodecanoyl, n-C12:0) + Phosphate  (periplasm)

84. Cardiolipin synthase (periplasmic, n-C12:0)
   2 Phosphatidylglycerol (didodecanoyl, n-C12:0) <=> Cardiolipin (tetradodecanoyl, n-C12:0) + Glycerol  (periplasm)
   Genes: GJPKOK_00430 or GJPKOK_00621

85. Cardiolipin hydrolase (periplasm, n-C12:0)
   Cardiolipin (tetradodecanoyl, n-C12:0) + H2O => H+ + 1,2-didodecanoyl-sn-glycerol 3-phosphate + Phosphatidylglycerol (didodecanoyl, n-C12:0)  (periplasm)

86. Phosphatidate phosphatase (periplasmic, n-C12:0)
   H2O + 1,2-didodecanoyl-sn-glycerol 3-phosphate => 1,2-Diacyl-sn-glycerol (didodecanoyl, n-C12:0) + Phosphate  (periplasm)

87. Phospholipase A1 (phosphatidylglycerol, n-C12:0) (periplasm)
   H2O + Phosphatidylglycerol (didodecanoyl, n-C12:0) => 2-Acyl-sn-glycero-3-phosphoglycerol (n-C12:0) + Dodecanoate (n-C12:0) + H+  (periplasm)

88. Cardiolipin synthase (periplasmic, n-C14:0)
   2 Phosphatidylglycerol (ditetradecanoyl, n-C14:0) <=> Cardiolipin (tetratetradecanoyl, n-C14:0) + Glycerol  (periplasm)
   Genes: GJPKOK_00430 or GJPKOK_00621

89. Cardiolipin hydrolase (periplasm, n-C14:0)
   Cardiolipin (tetratetradecanoyl, n-C14:0) + H2O => H+ + 1,2-ditetradecanoyl-sn-glycerol 3-phosphate + Phosphatidylglycerol (ditetradecanoyl, n-C14:0)  (periplasm)

90. Phosphatidate phosphatase (periplasmic, n-C14:0)
   H2O + 1,2-ditetradecanoyl-sn-glycerol 3-phosphate => 1,2-Diacyl-sn-glycerol (ditetradecanoyl, n-C14:0) + Phosphate  (periplasm)

91. Phospholipase A1 (phosphatidylglycerol, n-C14:0) (periplasm)
   H2O + Phosphatidylglycerol (ditetradecanoyl, n-C14:0) => 2-Acyl-sn-glycero-3-phosphoglycerol (n-C14:0) + H+ + Tetradecanoate (n-C14:0)  (periplasm)

92. Cardiolipin synthase (periplasmic, n-C14:1)
   2 Phosphatidylglycerol (ditetradec-7-enoyl, n-C14:1) <=> Cardiolipin (tetratetradec-7-enoyl, n-C14:1) + Glycerol  (periplasm)
   Genes: GJPKOK_00430 or GJPKOK_00621

93. Cardiolipin hydrolase (periplasm, n-C14:1)
   Cardiolipin (tetratetradec-7-enoyl, n-C14:1) + H2O => H+ + 1,2-ditetradec-7-enoyl-sn-glycerol 3-phosphate + Phosphatidylglycerol (ditetradec-7-enoyl, n-C14:1)  (periplasm)

94. Phosphatidate phosphatase (periplasmic, n-C14:1)
   H2O + 1,2-ditetradec-7-enoyl-sn-glycerol 3-phosphate => 1,2-Diacyl-sn-glycerol (ditetradec-7-enoyl, n-C14:1) + Phosphate  (periplasm)

95. Phospholipase A1 (phosphatidylglycerol, n-C14:1) (periplasm)
   H2O + Phosphatidylglycerol (ditetradec-7-enoyl, n-C14:1) => 2-Acyl-sn-glycero-3-phosphoglycerol (n-C14:1) + H+ + Tetradecenoate (n-C14:1)  (periplasm)

96. Cardiolipin synthase (periplasmic, n-C16:0)
   2 Phosphatidylglycerol (dihexadecanoyl, n-C16:0) <=> Cardiolipin (tetrahexadecanoyl, n-C16:0) + Glycerol  (periplasm)
   Genes: GJPKOK_00430 or GJPKOK_00621

97. Cardiolipin hydrolase (periplasm, n-C16:0)
   Cardiolipin (tetrahexadecanoyl, n-C16:0) + H2O => H+ + 1,2-dihexadecanoyl-sn-glycerol 3-phosphate + Phosphatidylglycerol (dihexadecanoyl, n-C16:0)  (periplasm)

98. Phosphatidate phosphatase (periplasmic, n-C16:0), EC 3.1.3.4
   H2O + 1,2-dihexadecanoyl-sn-glycerol 3-phosphate => 1,2-Diacyl-sn-glycerol (dihexadecanoyl, n-C16:0) + Phosphate  (periplasm)

99. Phospholipase A1 (phosphatidylglycerol, n-C16:0) (periplasm)
   H2O + Phosphatidylglycerol (dihexadecanoyl, n-C16:0) => 2-Acyl-sn-glycero-3-phosphoglycerol (n-C16:0) + H+ + Hexadecanoate (n-C16:0)  (periplasm)

100. Cardiolipin synthase (periplasmic, n-C16:1)
   2 Phosphatidylglycerol (dihexadec-9-enoyl, n-C16:1) <=> Cardiolipin (tetrahexadec-9-enoyl, n-C16:1) + Glycerol  (periplasm)
   Genes: GJPKOK_00430 or GJPKOK_00621

101. Cardiolipin hydrolase (periplasm, n-C16:1)
   Cardiolipin (tetrahexadec-9-enoyl, n-C16:1) + H2O => H+ + 1,2-dihexadec-9-enoyl-sn-glycerol 3-phosphate + Phosphatidylglycerol (dihexadec-9-enoyl, n-C16:1)  (periplasm)

102. Phosphatidate phosphatase (periplasmic, n-C16:1)
   H2O + 1,2-dihexadec-9-enoyl-sn-glycerol 3-phosphate => 1,2-Diacyl-sn-glycerol (dihexadec-9-enoyl, n-C16:1) + Phosphate  (periplasm)

103. Phospholipase A1 (phosphatidylglycerol, n-C16:1) (periplasm)
   H2O + Phosphatidylglycerol (dihexadec-9-enoyl, n-C16:1) => 2-Acyl-sn-glycero-3-phosphoglycerol (n-C16:1) + H+ + Hexadecenoate (n-C16:1)  (periplasm)

104. Cardiolipin synthase (periplasmic, n-C18:0)
   2 Phosphatidylglycerol (dioctadecanoyl, n-C18:0) <=> Cardiolipin (tetraoctadecanoyl, n-C18:0) + Glycerol  (periplasm)
   Genes: GJPKOK_00430 or GJPKOK_00621

105. Cardiolipin hydrolase (periplasm, n-C18:0)
   Cardiolipin (tetraoctadecanoyl, n-C18:0) + H2O => H+ + 1,2-dioctadecanoyl-sn-glycerol 3-phosphate + Phosphatidylglycerol (dioctadecanoyl, n-C18:0)  (periplasm)

106. Phosphatidate phosphatase (periplasmic, n-C18:0)
   H2O + 1,2-dioctadecanoyl-sn-glycerol 3-phosphate => 1,2-Diacyl-sn-glycerol (dioctadecanoyl, n-C18:0) + Phosphate  (periplasm)

107. Phospholipase A1 (phosphatidylglycerol, n-C18:0) (periplasm)
   H2O + Phosphatidylglycerol (dioctadecanoyl, n-C18:0) => 2-Acyl-sn-glycero-3-phosphoglycerol (n-C18:0) + H+ + Octadecanoate (n-C18:0)  (periplasm)

108. Cardiolipin synthase (periplasmic, n-C18:1)
   2 Phosphatidylglycerol (dioctadec-11-enoyl, n-C18:1) <=> Cardiolipin (tetraoctadec-11-enoyl, n-C18:1) + Glycerol  (periplasm)
   Genes: GJPKOK_00430 or GJPKOK_00621

109. Cardiolipin hydrolase (periplasm, n-C18:1)
   Cardiolipin (tetraoctadec-11-enoyl, n-C18:1) + H2O => H+ + 1,2-dioctadec-11-enoyl-sn-glycerol 3-phosphate + Phosphatidylglycerol (dioctadec-11-enoyl, n-C18:1)  (periplasm)

110. Phosphatidate phosphatase (periplasmic, n-C18:1)
   H2O + 1,2-dioctadec-11-enoyl-sn-glycerol 3-phosphate => 1,2-Diacyl-sn-glycerol (dioctadec-11-enoyl, n-C18:1) + Phosphate  (periplasm)

111. Phospholipase A1 (phosphatidylglycerol, n-C18:1) (periplasm)
   H2O + Phosphatidylglycerol (dioctadec-11-enoyl, n-C18:1) => 2-Acyl-sn-glycero-3-phosphoglycerol (n-C18:1) + H+ + Octadecenoate (n-C18:1)  (periplasm)

112. Phosphatidylglycerol phosphate phosphatase (periplasm, n-C14:0)
   H2O + Phosphatidylglycerophosphate (ditetradecanoyl, n-C14:0) => Phosphatidylglycerol (ditetradecanoyl, n-C14:0) + Phosphate  (periplasm)

113. Phosphatidylglycerol phosphate phosphatase (periplasm, n-C14:1)
   H2O + Phosphatidylglycerophosphate (ditetradec-7-enoyl, n-C14:1) => Phosphatidylglycerol (ditetradec-7-enoyl, n-C14:1) + Phosphate  (periplasm)

114. Phosphatidylglycerol phosphate phosphatase (periplasm, n-C16:0), EC 3.1.3.27
   H2O + Phosphatidylglycerophosphate (dihexadecanoyl, n-C16:0) => Phosphatidylglycerol (dihexadecanoyl, n-C16:0) + Phosphate  (periplasm)

115. Phosphatidylglycerol phosphate phosphatase (periplasm, n-C16:1), EC 3.1.3.27
   H2O + Phosphatidylglycerophosphate (dihexadec-9-enoyl, n-C16:1) => Phosphatidylglycerol (dihexadec-9-enoyl, n-C16:1) + Phosphate  (periplasm)

116. Phosphatidylglycerol phosphate phosphatase (periplasm, n-C18:0), EC 3.1.3.27
   H2O + Phosphatidylglycerophosphate (dioctadecanoyl, n-C18:0) => Phosphatidylglycerol (dioctadecanoyl, n-C18:0) + Phosphate  (periplasm)

117. Phosphatidylglycerol phosphate phosphatase (periplasm, n-C18:1), EC 3.1.3.27
   H2O + Phosphatidylglycerophosphate (dioctadec-11-enoyl, n-C18:1) => Phosphatidylglycerol (dioctadec-11-enoyl, n-C18:1) + Phosphate  (periplasm)

118. Phospholipase A1 (phosphatidylethanolamine, n-C12:0) (periplasm)
   H2O + Phosphatidylethanolamine (didodecanoyl, n-C12:0) => 2-Acyl-sn-glycero-3-phosphoethanolamine (n-C12:0) + Dodecanoate (n-C12:0) + H+  (periplasm)

119. Phospholipase A1 (phosphatidylethanolamine, n-C14:1) (periplasm)
   H2O + Phosphatidylethanolamine (ditetradec-7-enoyl, n-C14:1) => 2-Acyl-sn-glycero-3-phosphoethanolamine (n-C14:1) + H+ + Tetradecenoate (n-C14:1)  (periplasm)

120. Phospholipase A1 (phosphatidylethanolamine, n-C16:0) (periplasm), EC 3.1.1.32
   H2O + Phosphatidylethanolamine (dihexadecanoyl, n-C16:0) => 2-Acyl-sn-glycero-3-phosphoethanolamine (n-C16:0) + H+ + Hexadecanoate (n-C16:0)  (periplasm)

121. Phospholipase A1 (phosphatidylethanolamine, n-C16:1) (periplasm)
   H2O + Phosphatidylethanolamine (dihexadec-9enoyl, n-C16:1) => 2-Acyl-sn-glycero-3-phosphoethanolamine (n-C16:1) + H+ + Hexadecenoate (n-C16:1)  (periplasm)

122. Phospholipase A1 (phosphatidylethanolamine, n-C18:0) (periplasm), EC 3.1.1.32
   H2O + Phosphatidylethanolamine (dioctadecanoyl, n-C18:0) => 2-Acyl-sn-glycero-3-phosphoethanolamine (n-C18:0) + H+ + Octadecanoate (n-C18:0)  (periplasm)

123. Phospholipase A1  phosphatidylethanolamine  n C181   periplasm
   H2O + Phosphatidylethanolamine (dioctadec-11-enoyl, n-C18:1) => 2-Acyl-sn-glycero-3-phosphoethanolamine (n-C18:1) + H+ + Vaccenic acid  (periplasm)

Genes: GJPKOK_01809, GJPKOK_02536, GJPKOK_02514, GJPKOK_03260, GJPKOK_00430, GJPKOK_00621, GJPKOK_03151, GJPKOK_03926, GJPKOK_02701, GJPKOK_02702, GJPKOK_01759, GJPKOK_01760, GJPKOK_00610, GJPKOK_03147, GJPKOK_03148, GJPKOK_03750, GJPKOK_03958, GJPKOK_02056, GJPKOK_00312, GJPKOK_03483, GJPKOK_02623, GJPKOK_02712

Subsystem: Glycerophospholipid metabolism